EMBL GEMs Ramlibacter tataouinensis TTB310: Nucleotides and nucleic acids
Organism: Ramlibacter tataouinensis TTB310
3 reactions and 1 gene.
The model file names no subsystems; reactions are grouped by the subsystem or pathway that their identifiers have in BiGG, VMH, KEGG or MetaCyc, so a group may be only a fragment of its pathway.

- ATP + Deoxycytidine => ADP + DCMP + H+ in the cytosol. Deoxycytidine kinase (EC 2.7.1.145, 2.7.1.213, 2.7.1.74), no gene assigned.
- ATP + Deoxyinosine => ADP + DIMP in the cytosol. Deoxyinosine kinase, no gene assigned.
- 2 H2O + O2 + Urate => Allantoin + CO2 + Hydrogen peroxide in the cytosol. Uricase (EC 1.7.3.3), encoded by WP_041675679.1.